Arginine and Proline Metabolism in Escherichia coli str. K-12 substr. MG1655
Subsystem of iEco1339_MG1655 (cslavenc/allofbiologyateth), a genome-scale metabolic model of Escherichia coli str. K-12 substr. MG1655. It holds 44 reactions and 42 genes.

1. acetylornithine deacetylase, EC 3.5.1.16
   H2O + N2-Acetyl-L-ornithine -> Ornithine + Acetate  (cytosol)
   Genes: argE [b3957]

2. ornithine carbamoyltransferase, EC 2.1.3.3
   Carbamoyl phosphate + Ornithine <-> L-Citrulline + Phosphate + H+  (cytosol)
   Genes: (argI [b4254]) or (argF [b0273])

3. argininosuccinate synthase, EC 6.3.4.5
   ATP + L-Citrulline + L-Aspartate -> H+ + Diphosphate + N(omega)-(L-Arginino)succinate + AMP  (cytosol)
   Genes: argG [b3172]

4. argininosuccinate lyase, EC 4.3.2.1
   N(omega)-(L-Arginino)succinate <-> Fumarate + L-Arginine  (cytosol)
   Genes: argH [b3960]

5. arginine decarboxylase, EC 4.1.1.19
   H+ + L-Arginine -> Agmatine + CO2  (cytosol)
   Genes: adiA [b4117]

6. agmatinase, EC 3.5.3.11
   Agmatine + H2O -> Putrescine + Urea  (cytosol)
   Genes: speB [b2937]

7. Putrescine Transaminase, EC 2.6.1.29
   2-Oxoglutarate + Putrescine -> 4-Aminobutanal + L-Glutamate  (cytosol)
   Genes: patA [b3073]

8. Aminobutyraldehyde dehydrogenase, EC 1.2.1.19
   NAD+ + H2O + 4-Aminobutanal -> NADH + 4-Aminobutanoate + 2 H+  (cytosol)
   Genes: patD [b1444]

9. 4-aminobutyrate transaminase, EC 2.6.1.19
   2-Oxoglutarate + 4-Aminobutanoate -> L-Glutamate + Succinic semialdehyde  (cytosol)
   Genes: (gabT [b2662]) or (puuE [b1302])

10. N-acetylglutamate synthase, EC 2.3.1.1
   L-Glutamate + Acetyl-CoA -> CoA + N-Acetyl-L-glutamate + H+  (cytosol)
   Genes: argA [b2818]

11. acetylglutamate kinase, EC 2.7.2.8
   ATP + N-Acetyl-L-glutamate -> ADP + N-Acetyl-L-glutamyl 5-phosphate  (cytosol)
   Genes: argB [b3959]

12. N-acetyl-g-glutamyl-phosphate reductase, EC 1.2.1.38
   Phosphate + NADP+ + N-Acetyl-L-glutamate 5-semialdehyde <-> N-Acetyl-L-glutamyl 5-phosphate + H+ + NADPH  (cytosol)
   Genes: argC [b3958]

13. acetylornithine transaminase, EC 2.6.1.11
   2-Oxoglutarate + N2-Acetyl-L-ornithine <-> L-Glutamate + N-Acetyl-L-glutamate 5-semialdehyde  (cytosol)
   Genes: (argD [b3359]) or (astC [b1748])

14. N-acetylornithine deacetylase
   H2O + N-Acetyl-L-glutamate 5-semialdehyde -> Acetate + L-Glutamate 5-semialdehyde  (cytosol)
   Genes: argE [b3957]

15. L-glutamate 5-semialdehyde dehydratase (spontaneous)
   L-Glutamate 5-semialdehyde -> 1-Pyrroline-5-carboxylate + H2O + H+  (cytosol)
   Genes: none (spontaneous)

16. 1-pyrroline-5-carboxylate dehydrogenase, EC 1.5.1.12
   NAD+ + 2 H2O + 1-Pyrroline-5-carboxylate -> NADH + H+ + L-Glutamate  (cytosol)
   Genes: putA [b1014]

17. glutamate 5-kinase, EC 2.7.2.11
   ATP + L-Glutamate -> ADP + L-Glutamate 5-phosphate  (cytosol)
   Genes: proB [b0242]

18. glutamate-5-semialdehyde dehydrogenase, EC 1.2.1.41
   L-Glutamate 5-phosphate + H+ + NADPH -> L-Glutamate 5-semialdehyde + Phosphate + NADP+  (cytosol)
   Genes: proA [b0243]

19. 2-keto-4-methylthiobutyrate transamination
   2-keto-4-methylthiobutyrate + L-Glutamate -> 2-Oxoglutarate + L-Methionine  (cytosol)
   Genes: NONE

20. Succinylornithine transaminase
   2-Oxoglutarate + N2-Succinyl-L-ornithine -> L-Glutamate + N2-Succinyl-L-glutamate 5-semialdehyde  (cytosol)
   Genes: astC [b1748]

21. Succinylglutamic semialdehyde dehydrogenase
   NAD+ + H2O + N2-Succinyl-L-glutamate 5-semialdehyde -> NADH + 2 H+ + N2-Succinyl-L-glutamate  (cytosol)
   Genes: astD [b1746]

22. Succinylglutamate desuccinylase
   H2O + N2-Succinyl-L-glutamate -> L-Glutamate + Succinate  (cytosol)
   Genes: astE [b1744]

23. pyrroline-5-carboxylate reductase, EC 1.5.1.2
   1-Pyrroline-5-carboxylate + 2 H+ + NADPH -> L-Proline + NADP+  (cytosol)
   Genes: proC [b0386]

24. Proline dehydrogenase, EC 1.5.99.8
   FAD + L-Proline -> 1-Pyrroline-5-carboxylate + H+ + FADH2  (cytosol)
   Genes: putA [b1014]

25. succinate-semialdehyde dehydrogenase (NAD), EC 1.2.1.24
   NAD+ + H2O + Succinic semialdehyde -> NADH + 2 H+ + Succinate  (cytosol)
   Genes: sad [b1525]

26. succinate-semialdehyde dehydrogenase (NADP), EC 1.2.1.16
   Succinic semialdehyde + H2O + NADP+ -> 2 H+ + NADPH + Succinate  (cytosol)
   Genes: (gabD [b2661]) or (sad [b1525])

27. spermidine synthase, EC 2.5.1.16
   S-Adenosylmethioninamine + Putrescine -> H+ + 5-Methylthioadenosine + Spermidine  (cytosol)
   Genes: speE [b0121]

28. methylthioadenosine nucleosidase, EC 3.2.2.16
   H2O + 5-Methylthioadenosine -> Adenine + 5-Methylthio-D-ribose  (cytosol)
   Genes: mtn [b0159]

29. 5-methylthioribose kinase, EC 2.7.1.100
   ATP + 5-Methylthio-D-ribose -> H+ + ADP + 5-Methylthio-5-deoxy-D-ribose 1-phosphate  (cytosol)
   Genes: NONE

30. 5-methylthioribose-1-phosphate isomerase, EC 5.3.1.23
   5-Methylthio-5-deoxy-D-ribose 1-phosphate <-> 5-Methylthio-5-deoxy-D-ribulose 1-phosphate  (cytosol)
   Genes: NONE

31. 5-Methylthio-5-deoxy-D-ribulose 1-phosphate dehydratase
   5-Methylthio-5-deoxy-D-ribulose 1-phosphate -> 2,3-diketo-5-methylthio-1-phosphopentane + H2O  (cytosol)
   Genes: NONE

32. 2,3-diketo-5-methylthio-1-phosphopentane degradation reaction
   O2 + 2,3-diketo-5-methylthio-1-phosphopentane + H2O -> 2-keto-4-methylthiobutyrate + Phosphate + 2 H+ + Formate  (cytosol)
   Genes: NONE

33. 2,3-diketo-5-methylthio-1-phosphopentane degradation reaction
   2 NAD+ + 3 H2O + 2,3-diketo-5-methylthio-1-phosphopentane -> 2-keto-4-methylthiobutyrate + 2 NADH + Phosphate + 4 H+ + Formate  (cytosol)
   Genes: NONE

34. Glutathionylspermidine synthetase, EC 6.3.1.8
   ATP + Spermidine + Reduced glutathione -> Glutathionylspermidine + H+ + ADP + Phosphate  (cytosol)
   Genes: (gss [b2988]) or (yghA [b3003])

35. Glutathionylspermidine amidase, EC 3.5.1.78
   H2O + Glutathionylspermidine -> Spermidine + Reduced glutathione  (cytosol)
   Genes: gss [b2988]

36. Spermidine acetyltransferase, EC 2.3.1.57
   Spermidine + Acetyl-CoA -> CoA + N1-Acetylspermidine + H+  (cytosol)
   Genes: speG [b1584]

37. Spermidine acetyltransferase (N8), EC 2.3.1.57
   Acetyl-CoA + Spermidine -> N8-Acetylspermidine + CoA + H+  (cytosol)
   Genes: speG [b1584]

38. Arginine succinyltransferase, EC 2.3.1.109
   Succinyl-CoA + L-Arginine -> N2-Succinyl-L-arginine + H+ + CoA  (cytosol)
   Genes: astA [b1747]

39. Succinylarginine dihydrolase, EC 2.6.1.69
   2 H2O + 2 H+ + N2-Succinyl-L-arginine -> 2 Ammonium + N2-Succinyl-L-ornithine + CO2  (cytosol)
   Genes: astB [b1745]

40. Ornithine Decarboxylase, EC 4.1.1.17
   H+ + Ornithine -> CO2 + Putrescine  (cytosol)
   Genes: (speC [b2965]) or (speF [b0693])

41. adenosylmethionine decarboxylase, EC 4.1.1.50
   H+ + S-Adenosyl-L-methionine -> S-Adenosylmethioninamine + CO2  (cytosol)
   Genes: speD [b0120]

42. aminopeptidase (pro-gly), EC 3.4.11.2
   L-Prolinylglycine + H2O -> L-Proline + Glycine  (cytosol)
   Genes: (pepA [b4260]) or (pepD [b0237]) or (pepN [b0932]) or (pepB [b2523])

43. arginine decarboxylase, EC 4.1.1.19
   L-Arginine + H+ -> Agmatine + CO2  (periplasm)
   Genes: speA [b2938]

44. carbamoyl-phosphate synthase (glutamine-hydrolysing), EC 6.3.5.5
   2 ATP + H2O + Bicarbonate + L-Glutamine -> Carbamoyl phosphate + Phosphate + L-Glutamate + 2 H+ + 2 ADP  (cytosol)
   Genes: carA [b0032] and carB [b0033]

Genes: gabT, puuE, patD, argB, argA, argE, argD, astC, speD, speB, argC, pepA, pepD, pepN, pepB, adiA, speA, argH, argG, astA, carA, carB, NONE, proA, proB, gss, yghA, mtn, argI, argF, speC, speF, putA, proC, patA, astB, astE, astD, speG, speE, sad, gabD